Nostoc-punctiforme (paromita98/RECONSTRUCTION-OF-GENOME-SCALE-METABOLIC-MODEL): putrescine degradation III
Organism: Nostoc punctiforme
41 reactions and 8 genes.

- H2O + NADP + 2,5-Dioxopentanoate <-> 2 H+ + 2-Oxoglutarate + NADPH in the cytosol. 2,5-dioxopentanoate:NADP+ 5-oxidoreductase (EC 1.2.1.26), encoded by NC_010628_1_1438451_1439875 or NC_010628_1_5750450_5749086 or NC_010628_1_6551287_6552795 or NC_010628_1_981508_982773.
- H2O + NAD + Acetaldehyde -> 2 H+ + NADH + Acetate in the cytosol. Acetaldehyde:NAD+ oxidoreductase (EC 1.2.1.3, 1.1.1.70), encoded by NC_010628_1_1438406_1439881 or NC_010628_1_6551287_6552795 or NC_010628_1_981508_982773.
- 2 H+ + NADH + beta-Alanine <-> H2O + NAD + 3-Aminopropanal in the cytosol. 3-aminopropanal:NAD+ oxidoreductase (EC 1.2.1.3, 1.1.1.70), encoded by NC_010628_1_1438406_1439881 or NC_010628_1_6551287_6552795 or NC_010628_1_981508_982773.
- H2O + NAD + D-Glyceraldehyde -> 2 H+ + NADH + Glycerate in the cytosol. D-Glyceraldehyde:NAD+ oxidoreductase (EC 1.2.1.3, 1.1.1.70), encoded by NC_010628_1_1438439_1439884 or NC_010628_1_6551287_6552795 or NC_010628_1_981508_982773.
- H2O + NADP + 4-Aminobutanal -> 2 H+ + NADPH + GABA in the cytosol. 4-Aminobutyraldehyde:NAD+ oxidoreductase (EC 1.2.1.3, 1.1.1.70), encoded by NC_010628_1_1438439_1439884 or NC_010628_1_6551287_6552795 or NC_010628_1_981508_982773.
- H2O + O2 + Tryptamine -> H2O2 + NH3 + Indoleacetaldehyde in the cytosol. Tryptamine:oxygen oxidoreductase(deaminating)(flavin-containing) (EC 1.4.3.22), encoded by NC_010628_1_6115569_6113656.
- H2O + NAD + Indoleacetaldehyde <-> 2 H+ + NADH + Indoleacetate in the cytosol. Indole-3-acetaldehyde:NAD+ oxidoreductase (EC 1.2.1.3, 1.1.1.70), encoded by NC_010628_1_1438439_1439884 or NC_010628_1_6551287_6552795 or NC_010628_1_981508_982773.
- H2O + O2 + Tyramine -> H2O2 + NH3 + 4-Hydroxyphenylacetaldehyde in the cytosol. Tyramine:oxygen oxidoreductase(deaminating)(flavin-containing) (EC 1.4.3.21, 1.4.3.4, 1.4.3.9), encoded by NC_010628_1_6115569_6113656.
- H2O + O2 + Aminoacetone -> H2O2 + NH3 + 2-Oxopropanal in the cytosol. Aminoacetone:oxygen oxidoreductase(deaminating)(flavin-containing) (EC 1.4.3.21, 1.4.3.4, 1.4.3.9), encoded by NC_010628_1_6115569_6113656.
- H2O + O2 + Arterenol -> H2O2 + NH3 + 3,4-Dihydroxymandelaldehyde in the cytosol. 4-[(1R)-2-Amino-1-hydroxyethyl]-1,2-benzenediol:oxygen oxidoreductase(deaminating)(flavin-containing) (EC 1.4.3.21, 1.4.3.4, 1.4.3.9), encoded by NC_010628_1_6115569_6113656.
- H2O + NAD + 3,4-Dihydroxymandelaldehyde <-> 2 H+ + NADH + Dihydroxymandelic acid in the cytosol. 3,4-Dihydroxymandelaldehyde:NAD+ oxidoreductase (EC 1.2.1.3, 1.1.1.70), encoded by NC_010628_1_1438406_1439881 or NC_010628_1_6551287_6552795 or NC_010628_1_981508_982773.
- H2O + NAD + 4-Aminobutanal -> 2 H+ + NADH + GABA in the cytosol. 4-aminobutanal:NAD+ 1-oxidoreductase (EC 1.2.1.3, 1.1.1.70), encoded by NC_010628_1_1438439_1439884 or NC_010628_1_6551287_6552795 or NC_010628_1_981508_982773.
- H2O + O2 + Phenethylamine -> H2O2 + NH3 + alpha-Tolualdehyde in the cytosol. Phenethylamine:oxygen oxidoreductase (deaminating) (EC 1.4.3.21, 1.4.3.4, 1.4.3.9), encoded by NC_010628_1_6115569_6113656.
- H2O + O2 + Serotonin -> H2O2 + NH3 + 5-Hydroxyindoleacetaldehyde in the cytosol. 5-Hydroxytryptamine:oxygen oxidoreductase(deaminating)(flavin-containing) (EC 1.4.3.21, 1.4.3.4, 1.4.3.9), encoded by NC_010628_1_6115569_6113656.
- H2O + NAD + 5-Hydroxyindoleacetaldehyde <-> 2 H+ + NADH + 5-Hydroxyindoleacetate in the cytosol. 5-Hydroxyindoleacetaldehyde:NAD+ oxidoreductase (EC 1.2.1.3, 1.1.1.70), encoded by NC_010628_1_1438439_1439884 or NC_010628_1_6551287_6552795 or NC_010628_1_981508_982773.
- H2O + O2 + L-Adrenaline -> H2O2 + 3,4-Dihydroxymandelaldehyde + Methanamine in the cytosol. 4-[(1R)-1-Hydroxy-2-(methylamino)ethyl]-1,2-benzenediol:oxygen oxidoreductase(deaminating)(flavin-containing) (EC 1.4.3.21, 1.4.3.4, 1.4.3.9), encoded by NC_010628_1_6115569_6113656.
- H2O + NAD + 2-Propyn-1-al <-> 2 H+ + NADH + Propynoate in the cytosol. 2-Propyn-1-al:NAD+ oxidoreductase (EC 1.2.1.3, 1.1.1.70), encoded by NC_010628_1_1438439_1439884 or NC_010628_1_6551287_6552795 or NC_010628_1_981508_982773.
- 2 H2O + NAD + Glucurone -> 3 H+ + NADH + D-Glucarate in the cytosol. D-Glucuronolactone:NAD+ oxidoreductase (EC 1.2.1.3, 1.1.1.70), encoded by NC_010628_1_1438439_1439884 or NC_010628_1_6551287_6552795 or NC_010628_1_981508_982773.
- H2O + NAD + 4-Trimethylammoniobutanal <-> 2 H+ + NADH + gamma-butyrobetaine in the cytosol. 4-Trimethylammoniobutanal:NAD+ 1-oxidoreductase (EC 1.2.1.3, 1.1.1.70), encoded by NC_010628_1_1438448_1439881 or NC_010628_1_5750450_5749086 or NC_010628_1_6551287_6552795 or NC_010628_1_981508_982773.
- H2O + NAD + 3-Oxo-2-methylpropanoate <-> 2 H+ + NADH + Methylmalonate in the cytosol. (S)-Methylmalonate semialdehyde:NAD+ oxidoreductase (EC 1.2.1.3, 1.1.1.70), encoded by NC_010628_1_1438439_1439884 or NC_010628_1_6551287_6552795 or NC_010628_1_981508_982773.
- H2O + O2 + N-Acetylputrescine -> H2O2 + NH3 + N4-Acetylaminobutanal in the cytosol. N-Acetylputrescine:oxygen oxidoreductase(deaminating)(flavin-containing) (EC 1.4.3.21, 1.4.3.4, 1.4.3.9), encoded by NC_010628_1_6115569_6113656.
- H2O + NAD + N4-Acetylaminobutanal <-> 2 H+ + NADH + 4-Acetamidobutanoate in the cytosol. N4-Acetylaminobutanal:NAD+ oxidoreductase (EC 1.2.1.3, 1.1.1.70), encoded by NC_010628_1_1438439_1439884 or NC_010628_1_6551287_6552795 or NC_010628_1_981508_982773.
- H2O + NAD + Imidazole acetaldehyde <-> 2 H+ + NADH + 4-Imidazoleacetate in the cytosol. Imidazole acetaldehyde:NAD+ oxidoreductase (EC 1.2.1.3, 1.1.1.70), encoded by NC_010628_1_1438439_1439884 or NC_010628_1_6551287_6552795 or NC_010628_1_981508_982773.
- H2O + O2 + Dopamine -> H2O2 + NH3 + Protocatechuatealdehyde in the cytosol. 4-(2-Aminoethyl)-1,2-benzenediol:oxygen oxidoreductase(deaminating)(flavin-containing) (EC 1.4.3.21, 1.4.3.4, 1.4.3.9), encoded by NC_010628_1_6115569_6113656.
- H2O + NAD + Protocatechuatealdehyde <-> 2 H+ + NADH + Homoprotocatechuate in the cytosol. 3,4-Dihydroxyphenylacetaldehyde:NAD+ oxidoreductase (EC 1.2.1.3, 1.1.1.70), encoded by NC_010628_1_1438448_1439881 or NC_010628_1_6551287_6552795 or NC_010628_1_981508_982773.
- H2O + NAD + 3alpha,7alpha-Dihydroxy-5beta-cholestan-26-al <-> 2 H+ + NADH + 3alpha,7alpha-Dihydroxy-5beta-cholestanate in the cytosol. 3alpha,7alpha-Dihydroxy-5beta-cholestan-26-al:NAD+ oxidoreductase (EC 1.2.1.3, 1.1.1.70), encoded by NC_010628_1_1438439_1439884 or NC_010628_1_6551287_6552795 or NC_010628_1_981508_982773.
- H2O + O2 + 3-Methylhistamine -> H2O2 + NH3 + Methylimidazoleacetaldehyde in the cytosol. N-Methylhistamine:oxygen oxidoreductase (deaminating) (copper-containing) (EC 1.4.3.21, 1.4.3.4, 1.4.3.9), encoded by NC_010628_1_6115569_6113656.
- H2O + O2 + 3-Methoxytyramine -> H2O2 + NH3 + 3-Methoxy-4-hydroxyphenylacetaldehyde in the cytosol. 3-Methoxytyramine:oxygen oxidoreductase (deaminating) (copper-containing) (EC 1.4.3.21, 1.4.3.4, 1.4.3.9), encoded by NC_010628_1_6115569_6113656.
- H2O + O2 + L-Normetanephrine -> H2O2 + NH3 + 3-Methoxy-4-hydroxyphenylglycolaldehyde in the cytosol. L-Normetanephrine:oxygen oxidoreductase (deaminating) (copper-containing) (EC 1.4.3.21, 1.4.3.4, 1.4.3.9), encoded by NC_010628_1_6115569_6113656.
- H2O + NAD + 3-Methoxy-4-hydroxyphenylglycolaldehyde <-> 2 H+ + NADH + Vanillylmandelic acid in the cytosol. 3-Methoxy-4-hydroxyphenylglycolaldehyde:NAD+ oxidoreductase (EC 1.2.1.3, 1.1.1.70), encoded by NC_010628_1_1438406_1439881 or NC_010628_1_6551287_6552795 or NC_010628_1_981508_982773.
- H2O + O2 + L-Metanephrine -> H2O2 + Methanamine + 3-Methoxy-4-hydroxyphenylglycolaldehyde in the cytosol. L-Metanephrine:oxygen oxidoreductase (deaminating) (flavin-containing) (EC 1.4.3.21, 1.4.3.4, 1.4.3.9), encoded by NC_010628_1_6115569_6113656.
- O2 + 3-Hydroxykynurenamine -> H2O2 + NH3 + Quinoline-4,8-diol in the cytosol. 3-Hydroxykynurenamine:oxygen oxidoreductase(deaminating)(flavin-containing) (EC 1.4.3.21, 1.4.3.4, 1.4.3.9), encoded by NC_010628_1_6115569_6113656.
- O2 + 5-Hydroxykynurenamine -> H2O2 + NH3 + Quinoline-4,6-diol in the cytosol. 5-Hydroxykynurenamine:oxygen oxidoreductase(deaminating)(flavin-containing) (EC 1.4.3.21, 1.4.3.4, 1.4.3.9), encoded by NC_010628_1_6115569_6113656.
- H2O + NAD + 2-Chloroethanal <-> 2 H+ + NADH + Chloroacetic acid in the cytosol. Chloroacetaldehyde:NAD+ oxidoreductase (EC 1.2.1.3, 1.1.1.70), encoded by NC_010628_1_1438439_1439884 or NC_010628_1_6551287_6552795 or NC_010628_1_981508_982773.
- H2O + NAD + Perillaldehyde <-> 2 H+ + NADH + Perillic acid in the cytosol. Aldehyde:NAD+ oxidoreductase (EC 1.2.1.3, 1.1.1.70), encoded by NC_010628_1_1438439_1439884 or NC_010628_1_6551287_6552795 or NC_010628_1_981508_982773.
- H2O + NAD + octanal <-> 2 H+ + NADH + octanoate in the cytosol. 1-octanal dehydrogenase (NAD+) (EC 1.2.1.3, 1.1.1.70), encoded by NC_010628_1_1438439_1439884 or NC_010628_1_6551287_6552795 or NC_010628_1_981508_982773.
- H2O + NAD + 1-Octanal <-> 2 H+ + NADH + octanoate in the cytosol. fatty aldehyde dehydrogenase (EC 1.2.1.3, 1.1.1.70), encoded by NC_010628_1_1438439_1439884 or NC_010628_1_6551287_6552795 or NC_010628_1_981508_982773.
- H2O + O2 + Didemethylcitalopram -> H2O2 + NH3 + Citalopram aldehyde in the cytosol. didemethylcitalopram:oxygen oxidoreductase(deaminating)(flavin-containing) (EC 1.4.3.21, 1.4.3.4, 1.4.3.9), encoded by NC_010628_1_6115569_6113656.
- H2O + O2 + Citalopram -> H2O2 + Citalopram aldehyde + (CH3)2NH in the cytosol. Citalopram:oxygen oxidoreductase(deaminating)(flavin-containing) (EC 1.4.3.21, 1.4.3.4, 1.4.3.9), encoded by NC_010628_1_6115569_6113656.
- H2O + O2 + Demethylcitalopram -> H2O2 + Methanamine + Citalopram aldehyde in the cytosol. Demethylcitalopram:oxygen oxidoreductase(deaminating)(flavin-containing) (EC 1.4.3.21, 1.4.3.4, 1.4.3.9), encoded by NC_010628_1_6115569_6113656.
- H2O + NAD + 3-Butyn-1-al <-> 2 H+ + NADH + 3-Butynoate in the cytosol. 3-Butyn-1-al:NAD+ oxidoreductase (EC 1.2.1.3, 1.1.1.70), encoded by NC_010628_1_1438439_1439884 or NC_010628_1_6551287_6552795 or NC_010628_1_981508_982773.

Genes: NC_010628_1_1438451_1439875, NC_010628_1_5750450_5749086, NC_010628_1_6551287_6552795, NC_010628_1_981508_982773, NC_010628_1_1438406_1439881, NC_010628_1_1438439_1439884, NC_010628_1_6115569_6113656, NC_010628_1_1438448_1439881